Cardiolipin Biosynthesis CL(14:0/21:0/i-21:0/i-21:0) (SMP0202474)

Organism: Homo sapiens
Category: Metabolic

Summary:
Cardiolipin (CL) is an important component of the inner mitochondrial membrane where it constitutes about 20% of the total lipid composition. It is essential for the optimal function of numerous enzymes that are involved in mitochondrial energy metabolism (Wikipedia). Cardiolipin biosynthesis occurs mainly in the mitochondria, but there also exists an alternative synthesis route for CDP-diacylglycerol that takes place in the endoplasmic reticulum. This second route may supplement this pathway. All membrane-localized enzymes are coloured dark green in the image. First, dihydroxyacetone phosphate (or glycerone phosphate) from glycolysis is used by the cytosolic enzyme glycerol-3-phosphate dehydrogenase [NAD(+)] to synthesize sn-glycerol 3-phosphate. Second, the mitochondrial outer membrane enzyme glycerol-3-phosphate acyltransferase esterifies an acyl-group to the sn-1 position of sn-glycerol 3-phosphate to form 1-acyl-sn-glycerol 3-phosphate (lysophosphatidic acid or LPA). Third, the enzyme 1-acyl-sn-glycerol-3-phosphate acyltransferase converts LPA into phosphatidic acid (PA or 1,2-diacyl-sn-glycerol 3-phosphate) by esterifying an acyl-group to the sn-2 position of the glycerol backbone. PA is then transferred to the inner mitochondrial membrane to continue cardiolipin synthesis. Fourth, magnesium-dependent phosphatidate cytidylyltransferase catalyzes the conversion of PA into CDP-diacylglycerol. Fifth, CDP-diacylglycerol--glycerol-3-phosphate 3-phosphatidyltransferase synthesizes phosphatidylglycerophosphate (PGP). Sixth, phosphatidylglycerophosphatase and protein-tyrosine phosphatase dephosphorylates PGP to form phosphatidylglycerol (PG). Last, cardiolipin synthase catalyzes the synthesis of cardiolipin by transferring a phosphatidyl group from a second CDP-diacylglycerol to PG. It requires a divalent metal cation cofactor.

References:
PMID 16678169, PMID 21173190, PMID 22409430, PMID 18238778, PMID 16460752, PMID 24549054, PMID 7772607, PMID 14702039, PMID 17974005